One subsystem of Lahtvee2016 - Automatically generated model for S. cerevisiae - etoh40_3 (BioModels MODEL1511100005), a genome-scale metabolic model of Saccharomyces cerevisiae: 15 reactions.

1. Fumarate hydratase, mitochondrial, EC 4.2.1.2
   fumarate + H2O <=> malate  (cytosol)

2. Malate dehydrogenase, cytoplasmic, EC 1.1.1.37
   NAD(+) + malate <=> NADH + oxaloacetate  (cytosol)

3. Inorganic pyrophosphatase, EC 3.6.1.1
   diphosphate + H2O => 2 phosphate  (cytosol)

4. ATP synthase complex, mitochondrial
   ADP [mitochondria] + phosphate [mitochondria] + 3.3 H(+) [cytosol] => ATP [mitochondria] + 3.3 H(+) [mitochondria] + H2O [mitochondria]

5. External NADH-ubiquinone oxidoreductase 1, mitochondrial, EC 1.6.5.3
   NADH [cytosol] + ubiquinone-9 [mitochondria] => NAD(+) [cytosol] + ubiquinol-9 [mitochondria]

6. NADH-ubiquinone oxidoreductase, mitochondrial, EC 1.6.5.3
   NADH + ubiquinone-9 => NAD(+) + ubiquinol-9  (mitochondria)

7. Malate dehydrogenase, mitochondrial, EC 1.1.1.37
   NAD(+) + malate <=> NADH + oxaloacetate  (mitochondria)

8. Succinate dehydrogenase [ubiquinone] cytochrome b subunit, mitochondrial, EC 1.3.5.1
   FADH2 + ubiquinone-9 <=> FAD + ubiquinol-9  (mitochondria)

9. Formate dehydrogenase, EC 1.2.2.1
   ubiquinone-9 [mitochondria] + formate [cytosol] => CO2 [cytosol] + 2 H(+) [extracellular] + ubiquinol-9 [mitochondria]

10. Cytochrome c oxidase subunit 1, EC 1.9.3.1
   O2 [mitochondria] + 4 H(+) [mitochondria] + 4 ferrocytochrome c [mitochondria] => 4 H(+) [cytosol] + 2 H2O [mitochondria] + 4 ferricytochrome c [mitochondria]

11. NADPH--cytochrome P450 reductase, EC 1.6.2.4
   NADPH [cytosol] + 2 ferricytochrome c [mitochondria] => NADP(+) [cytosol] + 2 ferrocytochrome c [mitochondria]

12. Cytochrome b-c1 complex subunit Rieske, mitochondrial, EC 1.10.2.2
   2 H(+) [mitochondria] + 2 ferricytochrome c [mitochondria] + ubiquinol-9 [mitochondria] => ubiquinone-9 [mitochondria] + 2 H(+) [cytosol] + 2 ferrocytochrome c [mitochondria]

13. Fumarate hydratase, mitochondrial, EC 4.2.1.2
   fumarate + H2O <=> malate  (mitochondria)

14. Fumarate reductase
   FADH2 + fumarate => FAD + succinate  (mitochondria)

15. Succinate dehydrogenase [ubiquinone] cytochrome b subunit, mitochondrial, EC 1.3.5.1
   FAD + succinate <=> FADH2 + fumarate  (mitochondria)

Subsystem: Oxidative phosphorylation